SRR9220391.asm1 (Gibbons-Lab/2021_microbiome_course_data): Glyoxylate Metabolism
Organism: an organism or community that the file does not name
6 reactions and 11 genes.
The model file names no subsystems; reactions are grouped by the subsystem or pathway that their identifiers have in BiGG, VMH, KEGG or MetaCyc, so a group may be only a fragment of its pathway.

- L 4 Hydroxyglutamate semialdehyde + H2O + Nicotinamide adenine dinucleotide <-> L erythro 4 Hydroxyglutamate + 2 H+ + Nicotinamide adenine dinucleotide - reduced in the cytosol. 4HGLSD (EC 1.2.1.88), encoded by k141_29_31.
- Dehydroglycine + H2O + H+ -> Glyoxylate + Ammonium in the cytosol. Dehydroglycine Hydratase, spontaneous (no gene).
- 2 Glyoxylate + H+ -> 2-Hydroxy-3-oxopropanoate + CO2 in the cytosol. Glyoxalate carboligase (EC 4.1.1.47), encoded by k141_100_107 or k141_79_15.
- Glyoxylate + H+ + Nicotinamide adenine dinucleotide - reduced -> Glycolate + Nicotinamide adenine dinucleotide in the cytosol. Glycolate dehydrogenase (NAD) (EC 1.1.1.26, 1.1.1.29, 1.1.1.79), encoded by k141_153_15 or k141_175_155 or k141_29_17 or (k141_175_5 and k141_175_6) or (k141_175_5 and k141_175_6 and k141_175_7).
- Glyoxylate + H+ + Nicotinamide adenine dinucleotide phosphate - reduced -> Glycolate + Nicotinamide adenine dinucleotide phosphate in the cytosol. Glycolate dehydrogenase (NADP) (EC 1.1.1.79), encoded by k141_153_15 or k141_29_17.
- ATP + (R)-Glycerate -> 3-Phospho-D-glycerate + ADP + H+ in the cytosol. Glycerate kinase (EC 2.7.1.31), encoded by k141_175_154 or k141_79_9.